A KEGG organism pathway
Organism: Anabaena sp. YBS01 (Prokaryotes > Bacteria > Cyanobacteriota > Anabaena)
Derived from the reference map by orthology, which does not show that the pathway is active here.
Only part of this genome's gene assignments is listed here.

## Reaction sequence 1 (genes listed for only part of it)
1. D-Glucose 1-phosphate => dTDP-glucose. Reaction R02328.
2. dTDP-glucose => dTDP-4-oxo-6-deoxy-D-glucose. dTDP-glucose <=> dTDP-4-oxo-6-deoxy-D-glucose + H2O (R06513, EC 4.2.1.46). Catalysed by dTDP-glucose 4,6-dehydratase: rfbB (EH233_28795).
3. dTDP-4-oxo-6-deoxy-D-glucose <=> dTDP-4-dehydro-beta-L-rhamnose (R06514, EC 5.1.3.13). Catalysed by dTDP-4-dehydrorhamnose 3,5-epimerase: rfbC (EH233_06475), rfbC (EH233_20920).
4. dTDP-4-dehydro-beta-L-rhamnose => dTDP-L-rhamnose. Reaction R02777.

The pathway described above: Polyketide sugar unit biosynthesis - Anabaena sp. YBS01
KEGG pathway ann00523
Class: Metabolism > Metabolism of terpenoids and polyketides

## Modules complete in this genome
* dTDP-L-Rha biosynthesis, Glc-1P => dTDP-L-Rha (M00793)
